Biosynthesis of nucleotide sugars - Pyrococcus horikoshii
KEGG pathway pho01250
Organism: Pyrococcus horikoshii (Prokaryotes > Archaea > Methanobacteriota > Pyrococcus)
Genes are placed on KEGG's reference pathway by orthology. The organism may not use every step.
Class: Pathway map

[dTDP-L-Rha biosynthesis, Glc-1P => dTDP-L-Rha (module M00793, complete in this genome)]
(1) D-Glucose 1-phosphate => dTDP-glucose. dTTP + D-Glucose 1-phosphate <=> Diphosphate + dTDP-glucose (R02328, EC 2.7.7.24). Catalysed by glucose-1-phosphate thymidylyltransferase: PH0380, PH0413; UDP-N-acetylglucosamine diphosphorylase / glucose-1-phosphate thymidylyltransferase / UDP-N-acetylgalactosamine diphosphorylase / glucosamine-1-phosphate N-acetyltransferase / galactosamine-1-phosphate N-acetyltransferase: PH1925.
(2) dTDP-glucose => dTDP-4-oxo-6-deoxy-D-glucose. dTDP-glucose <=> dTDP-4-oxo-6-deoxy-D-glucose + H2O (R06513, EC 4.2.1.46). Catalysed by dTDP-glucose 4,6-dehydratase: PH0414.
(3) dTDP-4-oxo-6-deoxy-D-glucose <=> dTDP-4-dehydro-beta-L-rhamnose (R06514, EC 5.1.3.13). Catalysed by dTDP-4-dehydrorhamnose 3,5-epimerase: PH0416.
(4) dTDP-4-dehydro-beta-L-rhamnose => dTDP-L-rhamnose. dTDP-L-rhamnose + NADP+ <=> dTDP-4-dehydro-beta-L-rhamnose + NADPH + H+ (R02777, EC 1.1.1.133). Catalysed by dTDP-4-dehydrorhamnose reductase: PH0417.

[UDP-GlcNAc biosynthesis, prokaryotes, Fru-6P => UDP-GlcNAc (module M00909, complete in this genome)]
(1) D-Fructose 6-phosphate => D-Glucosamine 6-phosphate. L-Glutamine + D-Fructose 6-phosphate <=> L-Glutamate + D-Glucosamine 6-phosphate (R00768, EC 2.6.1.16). Catalysed by glutamine---fructose-6-phosphate transaminase (isomerizing): PH0243, PH0510.
(2) D-Glucosamine 6-phosphate => alpha-D-Glucosamine 1-phosphate. alpha-D-Glucosamine 1-phosphate <=> D-Glucosamine 6-phosphate (R02060, EC 5.4.2.10). Catalysed by phosphoglucosamine mutase: PH1210.
(3) alpha-D-Glucosamine 1-phosphate => N-Acetyl-alpha-D-glucosamine 1-phosphate. Acetyl-CoA + alpha-D-Glucosamine 1-phosphate <=> CoA + N-Acetyl-alpha-D-glucosamine 1-phosphate (R05332, EC 2.3.1.157). Catalysed by UDP-N-acetylglucosamine diphosphorylase / glucose-1-phosphate thymidylyltransferase / UDP-N-acetylgalactosamine diphosphorylase / glucosamine-1-phosphate N-acetyltransferase / galactosamine-1-phosphate N-acetyltransferase: PH1925.
(4) N-Acetyl-alpha-D-glucosamine 1-phosphate => UDP-N-acetyl-alpha-D-glucosamine. UTP + N-Acetyl-alpha-D-glucosamine 1-phosphate <=> Diphosphate + UDP-N-acetyl-alpha-D-glucosamine (R00416, EC 2.7.7.23). Catalysed by UDP-N-acetylglucosamine diphosphorylase / glucose-1-phosphate thymidylyltransferase / UDP-N-acetylgalactosamine diphosphorylase / glucosamine-1-phosphate N-acetyltransferase / galactosamine-1-phosphate N-acetyltransferase: PH1925.

[GDP-Man biosynthesis, Fru-6P => GDP-Man (module M01000, complete in this genome)]
(1) D-Fructose 6-phosphate <=> D-Mannose 6-phosphate. D-Mannose 6-phosphate <=> D-Fructose 6-phosphate (R00772, EC 5.3.1.8). Catalysed by mannose-1-phosphate guanylyltransferase / mannose-6-phosphate isomerase: PH0925.
(2) D-Mannose 6-phosphate <=> D-Mannose 1-phosphate (R01818, EC 5.4.2.8). Catalysed by phosphomannomutase / phosphoglucomutase: PH0923.
(3) D-Mannose 1-phosphate => GDP-mannose. GTP + D-Mannose 1-phosphate <=> Diphosphate + GDP-mannose (R00885, EC 2.7.7.13). Catalysed by mannose-1-phosphate guanylyltransferase: PH1022, PH1697; mannose-1-phosphate guanylyltransferase / mannose-6-phosphate isomerase: PH0925.

[UDP-Gal biosynthesis, Gal => UDP-Gal (module M00554, complete in this genome)]
(1) alpha-D-Galactose => alpha-D-Galactose 1-phosphate. ATP + alpha-D-Galactose <=> ADP + alpha-D-Galactose 1-phosphate (R01092, EC 2.7.1.6). Catalysed by galactokinase: PH0369.
(2) alpha-D-Galactose 1-phosphate => UDP-alpha-D-galactose. UDP-glucose + alpha-D-Galactose 1-phosphate <=> D-Glucose 1-phosphate + UDP-alpha-D-galactose (R00955, EC 2.7.7.12). Catalysed by UDPglucose--hexose-1-phosphate uridylyltransferase: PH0365.

[UDP-ManNAcA biosynthesis, UDP-GlcNAc => UDP-ManNAcA (module M01014, complete in this genome)]
(1) UDP-N-acetyl-alpha-D-glucosamine <=> UDP-N-acetyl-D-mannosamine (R00420, EC 5.1.3.14). Catalysed by UDP-N-acetylglucosamine 2-epimerase (non-hydrolysing): PH1617.
(2) UDP-N-acetyl-D-mannosamine => UDP-N-acetyl-D-mannosaminouronate. UDP-N-acetyl-D-mannosamine + 2 NAD+ + H2O <=> UDP-N-acetyl-D-mannosaminouronate + 2 NADH + 2 H+ (R03317, EC 1.1.1.336). Catalysed by UDP-N-acetyl-D-mannosaminuronic acid dehydrogenase: PH1618.

[UDP-GalNAc biosynthesis, Fru-6P => UDP-GalNAc (module M01002, partly present)]
(1) D-Fructose 6-phosphate => D-Glucosamine 6-phosphate. Reaction R00768 (PH0243, PH0510), as in step 1 of module M00909.
(2) D-Glucosamine 6-phosphate <=> D-Galactosamine 6-phosphate. Reaction R12220. No gene is listed for this step.
(3) D-Galactosamine 6-phosphate => alpha-D-Galactosamine 1-phosphate. Reaction R12221. No gene is listed for this step.
(4) alpha-D-Galactosamine 1-phosphate => N-Acetyl-alpha-D-galactosamine 1-phosphate. Acetyl-CoA + alpha-D-Galactosamine 1-phosphate <=> CoA + N-Acetyl-alpha-D-galactosamine 1-phosphate (R12242, EC 2.3.1.276). Catalysed by UDP-N-acetylglucosamine diphosphorylase / glucose-1-phosphate thymidylyltransferase / UDP-N-acetylgalactosamine diphosphorylase / glucosamine-1-phosphate N-acetyltransferase / galactosamine-1-phosphate N-acetyltransferase: PH1925.
(5) N-Acetyl-alpha-D-galactosamine 1-phosphate => UDP-N-acetyl-D-galactosamine. UTP + N-Acetyl-alpha-D-galactosamine 1-phosphate <=> Diphosphate + UDP-N-acetyl-D-galactosamine (R10183, EC 2.7.7.83). Catalysed by UDP-N-acetylglucosamine diphosphorylase / glucose-1-phosphate thymidylyltransferase / UDP-N-acetylgalactosamine diphosphorylase / glucosamine-1-phosphate N-acetyltransferase / galactosamine-1-phosphate N-acetyltransferase: PH1925.

[Further reactions]
- UDP-N-acetyl-alpha-D-glucosamine => UDP-N-acetyl-2-amino-2-deoxy-D-glucuronate. UDP-N-acetyl-alpha-D-glucosamine + 2 NAD+ + H2O <=> UDP-N-acetyl-2-amino-2-deoxy-D-glucuronate + 2 NADH + 2 H+ (R00421, EC 1.1.1.136). Catalysed by UDP-N-acetyl-D-glucosamine dehydrogenase: PH0429.
- alpha-D-Glucose 6-phosphate => D-Glucose 1-phosphate. D-Glucose 1-phosphate <=> alpha-D-Glucose 6-phosphate (R00959, EC 5.4.2.2). Catalysed by phosphomannomutase / phosphoglucomutase: PH0923.
- UDP-glucose <=> UDP-alpha-D-galactose (R00291, EC 5.1.3.2). Catalysed by UDP-glucose 4-epimerase: PH0378, PH1742.
- D-Fructose => D-Fructose 6-phosphate. ATP + D-Fructose <=> ADP + D-Fructose 6-phosphate (R00760, EC 2.7.1.4). Catalysed by fructokinase: PH1459.

[Modules complete in this genome]
- UDP-Gal biosynthesis, Gal => UDP-Gal (M00554)
- dTDP-L-Rha biosynthesis, Glc-1P => dTDP-L-Rha (M00793)
- UDP-GlcNAc biosynthesis, prokaryotes, Fru-6P => UDP-GlcNAc (M00909)
- UDP-ManNAcA biosynthesis, UDP-GlcNAc => UDP-ManNAcA (M01014)
- GDP-Man biosynthesis, Fru-6P => GDP-Man (M01000)
